One subsystem of AGORA2 Bacteroides xylanisolvens CL03T12C04, a genome-scale metabolic model of Bacteroides xylanisolvens CL03T12C04, version 2.01: 7 reactions and 84 genes.

1. alpha-L-fucoside fucohydrolase
   alpha-L-Fucoside + Water ⇌ L-fucose + alcohol  (cytosol)
   Genes: WP_008026037.1 or HMPREF1074_RS10955 or HMPREF1074_RS07820 or HMPREF1074_RS17220

2. Acylneuraminyl hydrolase
   N-acetylneuraminate + GT1b ⇌ GQ1 + Water  (cytosol)
   Genes: WP_008023452.1 or HMPREF1074_RS03460 or HMPREF1074_RS18565 or WP_008023462.1 or HMPREF1074_RS11070 or HMPREF1074_RS00950 or HMPREF1074_RS08025 or HMPREF1074_RS11100 or WP_008021556.1 or HMPREF1074_RS00945 or HMPREF1074_RS11780 or WP_008023258.1 or HMPREF1074_RS01000 or HMPREF1074_RS11775 or HMPREF1074_RS04400 or HMPREF1074_RS08105 or HMPREF1074_RS20795 or HMPREF1074_RS09630 or HMPREF1074_RS13595 or WP_008023257.1

3. Acylneuraminyl hydrolase
   N-acetylneuraminate + D-galactosyl-N-acylsphingosine + proton ⇌ N-Acetylneuraminyl-Galactosylceramide + Water  (cytosol)
   Genes: HMPREF1074_RS08105 or HMPREF1074_RS20795 or HMPREF1074_RS13595 or WP_008023257.1 or HMPREF1074_RS09630 or HMPREF1074_RS04400 or HMPREF1074_RS11100 or WP_008021556.1 or HMPREF1074_RS00950 or HMPREF1074_RS08025 or WP_008023258.1 or HMPREF1074_RS01000 or HMPREF1074_RS11775 or HMPREF1074_RS00945 or HMPREF1074_RS11780 or HMPREF1074_RS03460 or WP_008023452.1 or HMPREF1074_RS11070 or HMPREF1074_RS18565 or WP_008023462.1

4. beta-D-mannoside mannohydrolase
   beta-D-Mannoside + Water ⇌ D-Mannose + ROH  (cytosol)
   Genes: HMPREF1074_RS21725 or HMPREF1074_RS09380 or WP_032811737.1 or HMPREF1074_RS16740 or HMPREF1074_RS11655 or HMPREF1074_RS11665 or WP_008020703.1

5. D-Glucoside glucohydrolase, EC 3.2.1.20, 3.2.1.22
   D-Glucoside + Water ⇌ D-glucose + ROH  (cytosol)
   Genes: HMPREF1074_RS11665 or WP_008020703.1 or HMPREF1074_RS11655 or WP_032811737.1 or HMPREF1074_RS16740 or HMPREF1074_RS21725 or HMPREF1074_RS09380

6. D-Galactosyl-N-acetyl-D-galactosaminyl-(N-acetylneuraminyl)-D- galactosyl-D-glucosylceramide galactohydrolase
   ganglioside GM1 + Water ⇌ N-Acetyl-D-galactosaminyl-1,4-beta-N-acetylneuraminyl-2,3-alpha-D- galactosyl-1,4-beta-D-glucosylceramide + D-Galactose  (cytosol)
   Genes: WP_008025082.1 or HMPREF1074_RS00865 or HMPREF1074_RS07300 or WP_008022251.1 or HMPREF1074_RS01260 or HMPREF1074_RS07720 or WP_032811707.1 or HMPREF1074_RS07830 or HMPREF1074_RS15710 or WP_032812025.1 or HMPREF1074_RS01990 or WP_008024400.1 or HMPREF1074_RS20790 or WP_008026491.1 or WP_032811935.1 or HMPREF1074_RS09340 or HMPREF1074_RS00935 or WP_008023961.1 or WP_008022247.1 or WP_008770879.1 or HMPREF1074_RS15715 or HMPREF1074_RS05270 or WP_032812160.1 or HMPREF1074_RS18065 or HMPREF1074_RS04905 or WP_008021454.1 or WP_008024445.1 or HMPREF1074_RS18860 or HMPREF1074_RS15795 or HMPREF1074_RS09275 or WP_008023983.1 or HMPREF1074_RS10725 or WP_032811805.1 or HMPREF1074_RS15730 or WP_008026321.1 or HMPREF1074_RS08450 or HMPREF1074_RS21270 or WP_008026645.1 or HMPREF1074_RS01145 or HMPREF1074_RS11805 or WP_032811752.1 or HMPREF1074_RS21870 or HMPREF1074_RS08490 or WP_008024537.1 or WP_032812125.1 or HMPREF1074_RS00325 or HMPREF1074_RS07810 or HMPREF1074_RS10975 or WP_032812151.1 or HMPREF1074_RS15620 or HMPREF1074_RS06085

7. UDP-alpha-D-galactose:D-galactosyl-(1->4)-beta-D-glucosyl-R 3-beta-galactosyltransferase
   D-Galactosyl-1,4-beta-D-glucosyl-R + UDP-D-galactose(2-) ⇌ D-Galactosyl-1,3-beta-D-galactosyl-1,4-beta-D-glucosyl-R + proton + UDP  (cytosol)
   Genes: WP_008020631.1 or HMPREF1074_RS21980

Genes: WP_008026037.1, HMPREF1074_RS10955, HMPREF1074_RS07820, HMPREF1074_RS17220, WP_008023452.1, HMPREF1074_RS03460, HMPREF1074_RS18565, WP_008023462.1, HMPREF1074_RS11070, HMPREF1074_RS00950, HMPREF1074_RS08025, HMPREF1074_RS11100, WP_008021556.1, HMPREF1074_RS00945, HMPREF1074_RS11780, WP_008023258.1, HMPREF1074_RS01000, HMPREF1074_RS11775, HMPREF1074_RS04400, HMPREF1074_RS08105, HMPREF1074_RS20795, HMPREF1074_RS09630, HMPREF1074_RS13595, WP_008023257.1, HMPREF1074_RS21725, HMPREF1074_RS09380, WP_032811737.1, HMPREF1074_RS16740, HMPREF1074_RS11655, HMPREF1074_RS11665, WP_008020703.1, WP_008025082.1, HMPREF1074_RS00865, HMPREF1074_RS07300, WP_008022251.1, HMPREF1074_RS01260, HMPREF1074_RS07720, WP_032811707.1, HMPREF1074_RS07830, HMPREF1074_RS15710, WP_032812025.1, HMPREF1074_RS01990, WP_008024400.1, HMPREF1074_RS20790, WP_008026491.1, WP_032811935.1, HMPREF1074_RS09340, HMPREF1074_RS00935, WP_008023961.1, WP_008022247.1, WP_008770879.1, HMPREF1074_RS15715, HMPREF1074_RS05270, WP_032812160.1, HMPREF1074_RS18065, HMPREF1074_RS04905, WP_008021454.1, WP_008024445.1, HMPREF1074_RS18860, HMPREF1074_RS15795, HMPREF1074_RS09275, WP_008023983.1, HMPREF1074_RS10725, WP_032811805.1, HMPREF1074_RS15730, WP_008026321.1, HMPREF1074_RS08450, HMPREF1074_RS21270, WP_008026645.1, HMPREF1074_RS01145, HMPREF1074_RS11805, WP_032811752.1, HMPREF1074_RS21870, HMPREF1074_RS08490, WP_008024537.1, WP_032812125.1, HMPREF1074_RS00325, HMPREF1074_RS07810, HMPREF1074_RS10975, WP_032812151.1, HMPREF1074_RS15620, HMPREF1074_RS06085, WP_008020631.1, HMPREF1074_RS21980

Subsystem: N-glycan degradation